Biosynthesis of nucleotide sugars - Cellulomonas wangsupingiae
KEGG pathway cwn01250
Organism: Cellulomonas wangsupingiae (Prokaryotes > Bacteria > Actinomycetota > Cellulomonas)
The steps and any description are KEGG's general ones. This genome's genes are matched to them by orthology.
Class: Pathway map

UDP-MurNAc biosynthesis, Fru-6P => UDP-MurNAc (module M00995, complete in this genome)
1. D-Fructose 6-phosphate => D-Glucosamine 6-phosphate. L-Glutamine + D-Fructose 6-phosphate <=> L-Glutamate + D-Glucosamine 6-phosphate (R00768, EC 2.6.1.16). Catalysed by glutamine---fructose-6-phosphate transaminase (isomerizing): glmS (NP075_13595).
2. D-Glucosamine 6-phosphate => alpha-D-Glucosamine 1-phosphate. alpha-D-Glucosamine 1-phosphate <=> D-Glucosamine 6-phosphate (R02060, EC 5.4.2.10). Catalysed by phosphoglucosamine mutase: glmM (NP075_13625).
3. alpha-D-Glucosamine 1-phosphate => N-Acetyl-alpha-D-glucosamine 1-phosphate. Acetyl-CoA + alpha-D-Glucosamine 1-phosphate <=> CoA + N-Acetyl-alpha-D-glucosamine 1-phosphate (R05332, EC 2.3.1.157). Catalysed by bifunctional UDP-N-acetylglucosamine pyrophosphorylase / glucosamine-1-phosphate N-acetyltransferase: glmU (NP075_04520).
4. N-Acetyl-alpha-D-glucosamine 1-phosphate => UDP-N-acetyl-alpha-D-glucosamine. UTP + N-Acetyl-alpha-D-glucosamine 1-phosphate <=> Diphosphate + UDP-N-acetyl-alpha-D-glucosamine (R00416, EC 2.7.7.23). Catalysed by bifunctional UDP-N-acetylglucosamine pyrophosphorylase / glucosamine-1-phosphate N-acetyltransferase: glmU.
5. UDP-N-acetyl-alpha-D-glucosamine => UDP-N-acetyl-3-(1-carboxyvinyl)-D-glucosamine. Phosphoenolpyruvate + UDP-N-acetyl-alpha-D-glucosamine <=> UDP-N-acetyl-3-(1-carboxyvinyl)-D-glucosamine + Orthophosphate (R00660, EC 2.5.1.7). Catalysed by UDP-N-acetylglucosamine 1-carboxyvinyltransferase: murA (NP075_12070).
6. UDP-N-acetyl-3-(1-carboxyvinyl)-D-glucosamine => UDP-N-acetylmuramate. UDP-N-acetylmuramate + NAD+ <=> UDP-N-acetyl-3-(1-carboxyvinyl)-D-glucosamine + NADH + H+ (R03191, EC 1.3.1.98). Catalysed by UDP-N-acetylmuramate dehydrogenase: NP075_13980. Alternatively: UDP-N-acetylmuramate + NADP+ <=> UDP-N-acetyl-3-(1-carboxyvinyl)-D-glucosamine + NADPH + H+ (R03192, EC 1.3.1.98). Catalysed by UDP-N-acetylmuramate dehydrogenase: NP075_13980.

UDP-Glc biosynthesis, Glc => UDP-Glc (module M00549, complete in this genome)
1. alpha-D-Glucose => alpha-D-Glucose 6-phosphate. ATP + alpha-D-Glucose <=> ADP + alpha-D-Glucose 6-phosphate (R01786, EC 2.7.1.2). Catalysed by glucokinase: NP075_06640, NP075_10910. Alternatively: Polyphosphate + alpha-D-Glucose <=> Polyphosphate + alpha-D-Glucose 6-phosphate (R02189, EC 2.7.1.63). Catalysed by polyphosphate glucokinase: NP075_11180, NP075_13655.
2. alpha-D-Glucose 6-phosphate => D-Glucose 1-phosphate. D-Glucose 1-phosphate <=> alpha-D-Glucose 6-phosphate (R00959, EC 5.4.2.2). Catalysed by phosphoglucomutase: pgm (NP075_16985).
3. D-Glucose 1-phosphate => UDP-glucose. UTP + D-Glucose 1-phosphate <=> Diphosphate + UDP-glucose (R00289, EC 2.7.7.9). Catalysed by UTP--glucose-1-phosphate uridylyltransferase: NP075_04365.

dTDP-L-Rha biosynthesis, Glc-1P => dTDP-L-Rha (module M00793, complete in this genome)
1. D-Glucose 1-phosphate => dTDP-glucose. dTTP + D-Glucose 1-phosphate <=> Diphosphate + dTDP-glucose (R02328, EC 2.7.7.24). Catalysed by glucose-1-phosphate thymidylyltransferase: rfbA (NP075_12255).
2. dTDP-glucose => dTDP-4-oxo-6-deoxy-D-glucose. dTDP-glucose <=> dTDP-4-oxo-6-deoxy-D-glucose + H2O (R06513, EC 4.2.1.46). Catalysed by dTDP-glucose 4,6-dehydratase: rfbB (NP075_12460).
3. dTDP-4-oxo-6-deoxy-D-glucose <=> dTDP-4-dehydro-beta-L-rhamnose (R06514, EC 5.1.3.13). Catalysed by dTDP-4-dehydrorhamnose 3,5-epimerase: NP075_12285.
4. dTDP-4-dehydro-beta-L-rhamnose => dTDP-L-rhamnose. dTDP-L-rhamnose + NADP+ <=> dTDP-4-dehydro-beta-L-rhamnose + NADPH + H+ (R02777, EC 1.1.1.133). Catalysed by dTDP-4-dehydrorhamnose reductase: rfbD (NP075_12280).

GDP-Man biosynthesis, Fru-6P => GDP-Man (module M01000, complete in this genome)
1. D-Fructose 6-phosphate <=> D-Mannose 6-phosphate. D-Mannose 6-phosphate <=> D-Fructose 6-phosphate (R00772, EC 5.3.1.8). Catalysed by mannose-6-phosphate isomerase: manA (NP075_12485).
2. D-Mannose 6-phosphate <=> D-Mannose 1-phosphate (R01818, EC 5.4.2.8). Catalysed by phosphomannomutase: NP075_05260.
3. D-Mannose 1-phosphate => GDP-mannose. GTP + D-Mannose 1-phosphate <=> Diphosphate + GDP-mannose (R00885, EC 2.7.7.13). Catalysed by mannose-1-phosphate guanylyltransferase: NP075_05200.

UDP-Gal biosynthesis, Gal => UDP-Gal (module M00554, complete in this genome)
1. alpha-D-Galactose => alpha-D-Galactose 1-phosphate. ATP + alpha-D-Galactose <=> ADP + alpha-D-Galactose 1-phosphate (R01092, EC 2.7.1.6). Catalysed by galactokinase: galK (NP075_13000).
2. alpha-D-Galactose 1-phosphate => UDP-alpha-D-galactose. UDP-glucose + alpha-D-Galactose 1-phosphate <=> D-Glucose 1-phosphate + UDP-alpha-D-galactose (R00955, EC 2.7.7.12). Catalysed by UDPglucose--hexose-1-phosphate uridylyltransferase: galT (NP075_12995).

Further reactions
  GDP-mannose => GDP-4-dehydro-6-deoxy-D-mannose. GDP-mannose <=> GDP-4-dehydro-6-deoxy-D-mannose + H2O (R00888, EC 4.2.1.47). Catalysed by GDPmannose 4,6-dehydratase: NP075_12300, NP075_12305.
  UDP-glucose => UDP-glucuronate. UDP-glucose + H2O + 2 NAD+ <=> UDP-glucuronate + 2 NADH + 2 H+ (R00286, EC 1.1.1.22). Catalysed by UDPglucose 6-dehydrogenase: NP075_03990, NP075_16990.
  UDP-glucose <=> UDP-alpha-D-galactose (R00291, EC 5.1.3.2). Catalysed by UDP-glucose 4-epimerase: galE (NP075_15095), galE (NP075_17275).
  D-Glucose 1-phosphate => ADP-glucose. ATP + D-Glucose 1-phosphate <=> Diphosphate + ADP-glucose (R00948, EC 2.7.7.27). Catalysed by glucose-1-phosphate adenylyltransferase: NP075_08755.
  dTDP-6-deoxy-beta-L-talose <=> dTDP-L-rhamnose (R10279, EC 5.1.3.25). Catalysed by dTDP-L-rhamnose 4-epimerase: NP075_12325.
  alpha-D-Glucose 6-phosphate <=> D-Fructose 6-phosphate (R13199, EC 5.3.1.9). Catalysed by glucose-6-phosphate isomerase: pgi (NP075_06600).
  D-Fructose => D-Fructose 6-phosphate. ATP + D-Fructose <=> ADP + D-Fructose 6-phosphate (R00760, EC 2.7.1.4). Catalysed by fructokinase: NP075_04975, NP075_07090.

Modules complete in this genome
  UDP-Glc biosynthesis, Glc => UDP-Glc (M00549)
  UDP-Gal biosynthesis, Gal => UDP-Gal (M00554)
  dTDP-L-Rha biosynthesis, Glc-1P => dTDP-L-Rha (M00793)
  UDP-GlcNAc biosynthesis, prokaryotes, Fru-6P => UDP-GlcNAc (M00909)
  UDP-MurNAc biosynthesis, Fru-6P => UDP-MurNAc (M00995)
  GDP-Man biosynthesis, Fru-6P => GDP-Man (M01000)
